draft (petemeng/metagenomics-best-practices): Cysteine Metabolism
Organism: an organism or community that the file does not name
8 reactions and 11 genes.
The model file names no subsystems; reactions are grouped by the subsystem or pathway that their identifiers have in BiGG, VMH, KEGG or MetaCyc, so a group may be only a fragment of its pathway.

- Cys Gly + H2O → L-Cysteine + Glycine in the cytosol. Alanyl aminopeptidase (cys-gly) (EC 3.4.11.1, 3.4.11.2, 3.4.11.23, 3.4.13.-, 3.4.13.18), encoded by SGB_016__k141_10582_19 or SGB_016__k141_4206_23.
- ATP + GTP + H2O + Sulfate → Adenosine 5'-phosphosulfate + GDP + Phosphate + Diphosphate in the cytosol. Sulfate adenyltransferase (EC 2.7.7.4), encoded by SGB_016__k141_39106_45.
- Adenosine 5'-phosphosulfate + ATP → ADP + H+ + 3'-Phosphoadenylyl sulfate in the cytosol. Adenylyl-sulfate kinase (EC 2.7.1.25), encoded by SGB_016__k141_39106_44 or (SGB_016__k141_39106_44 and SGB_016__k141_39106_45).
- 3'-Phosphoadenylyl sulfate + Reduced thioredoxin → 2 H+ + Adenosine 3',5'-bisphosphate + Sulfite + Oxidized thioredoxin in the cytosol. Phosphoadenylyl-sulfate reductase (thioredoxin) (EC 1.8.4.8), encoded by SGB_016__k141_25469_28 or SGB_016__k141_42489_42.
- 5 H+ + 3 NADPH + Sulfite → 3 H2O + Hydrogen sulfide + 3 NADP+ in the cytosol. Sulfite reductase (NADPH2) (EC 1.8.1.2), encoded by SGB_016__k141_39106_42 and SGB_016__k141_39106_50.
- O-Acetyl-L-serine + Hydrogen sulfide → Acetate + L-Cysteine + H+ in the cytosol. Cysteine synthase (EC 2.5.1.47, 2.5.1.65), encoded by SGB_016__k141_13268_40 or SGB_016__k141_42489_32.
- Acetyl-CoA + L-Serine ⇌ O-Acetyl-L-serine + CoA in the cytosol. Serine O-acetyltransferase (EC 2.3.1.30), encoded by SGB_016__k141_6940_6.
- O-Acetyl-L-serine + Reduced thioredoxin + Thiosulfate → Acetate + L-Cysteine + H+ + Sulfite + Oxidized thioredoxin in the cytosol. Cysteine synthase  Thiosulfate (EC 2.5.1.47, 2.5.1.49, 4.2.99.8), no gene assigned.